Pantothenate and CoA biosynthesis in [Clostridium] sp. CAG:269 (metagenomic species pangenome msp_0578)
Subsystem of Gut microbiome atlas model msp_0578, a genome-scale metabolic model of [Clostridium] sp. CAG:269 (metagenomic species pangenome msp_0578). It holds 9 reactions.
The model file names no subsystems; reactions are grouped by the subsystem or pathway that their identifiers have in BiGG, VMH, KEGG or MetaCyc, so a group may be only a fragment of its pathway.

- NADPH + H+ + 2-Dehydropantoate => NADP + Pantoate in the cytosol. (R)-Pantoate:NADP+ 2-oxidoreductase (EC 1.1.1.169), no gene assigned.
- ATP + Pantetheine => ADP + Phosphopantetheine in the cytosol. ATP:pantothenate 4'-phosphotransferase (EC 2.7.1.33, 2.7.1.34), no gene assigned.
- ATP + Phosphopantetheine <=> PPi + Dephospho-CoA in the cytosol. ATP:pantetheine-4'-phosphate adenylyltransferase (EC 2.7.7.3), no gene assigned.
- ATP + Dephospho-CoA => ADP + CoA in the cytosol. ATP:dephospho-CoA 3'-phosphotransferase (EC 2.7.1.24), no gene assigned.
- H2O + Dephospho-CoA => AMP + Phosphopantetheine in the cytosol. Dephospho-CoA nucleotidohydrolase (EC 3.6.1.9), no gene assigned.
- ATP + N-Pantothenoylcysteine <=> ADP + (R)-4'-Phosphopantothenoyl-L-cysteine in the cytosol. ATP:pantothenate 4'-phosphotransferase (EC 2.7.1.33), no gene assigned.
- H+ + (R)-4'-Phosphopantothenoyl-L-cysteine => CO2 + Phosphopantetheine in the cytosol. N-[(R)-4'-Phosphopantothenoyl]-L-cysteine carboxy-lyase (EC 4.1.1.36), no gene assigned.
- CoA + apo-ACP => Adenosine 3-5-bisphosphate + ACP in the cytosol. CoA:apo-[acyl-carrier-protein] pantetheinephosphotransferase (EC 2.7.8.7), no gene assigned.
- ATP + PAN => ADP + 4-phosphopantothenate in the cytosol. ATP:pantothenate 4'-phosphotransferase (EC 2.7.1.33), no gene assigned.